A KEGG organism pathway
Organism: Daucus carota (carrot) (Eukaryotes > Plants > Eudicots > Parsley family)
Genes are placed on KEGG's reference pathway by orthology. The organism may not use every step.

## Reaction sequence 1
1. ADP => dADP. dADP + Thioredoxin disulfide + H2O <=> Thioredoxin + ADP (R02017, EC 1.17.4.1). Catalysed by ribonucleoside-diphosphate reductase subunit M1: 108212642, 108214210; ribonucleoside-diphosphate reductase subunit M2: 108199407, 108210735.
2. dADP <=> dATP. ATP + dADP <=> ADP + dATP (R01137, EC 2.7.4.6). Catalysed by nucleoside-diphosphate kinase: 108194334, 108202474, 108202592, 108225192.
3. New starting compound: GDP => dGDP. dGDP + Thioredoxin disulfide + H2O <=> GDP + Thioredoxin (R02019, EC 1.17.4.1). Catalysed by ribonucleoside-diphosphate reductase subunit M1: 108212642, 108214210; ribonucleoside-diphosphate reductase subunit M2: 108199407, 108210735.
4. dGDP <=> dGTP. ATP + dGDP <=> ADP + dGTP (R01857, EC 2.7.4.6). Catalysed by nucleoside-diphosphate kinase: 108194334, 108202474, 108202592, 108225192.
5. New starting compound: CDP => dCDP. dCDP + Thioredoxin disulfide + H2O <=> Thioredoxin + CDP (R02024, EC 1.17.4.1). Catalysed by ribonucleoside-diphosphate reductase subunit M1: 108212642, 108214210; ribonucleoside-diphosphate reductase subunit M2: 108199407, 108210735.
6. dCDP <=> dCTP. ATP + dCDP <=> ADP + dCTP (R02326, EC 2.7.4.6). Catalysed by nucleoside-diphosphate kinase: 108194334, 108202474, 108202592, 108225192.
7. New starting compound: UDP <=> dUDP. dUDP + Thioredoxin disulfide + H2O <=> Thioredoxin + UDP (R02018, EC 1.17.4.1). Catalysed by ribonucleoside-diphosphate reductase subunit M1: 108212642, 108214210; ribonucleoside-diphosphate reductase subunit M2: 108199407, 108210735.
8. dUDP <=> dUTP. ATP + dUDP <=> ADP + dUTP (R02331, EC 2.7.4.6). Catalysed by nucleoside-diphosphate kinase: 108194334, 108202474, 108202592, 108225192.

## Reaction sequence 2
1. UDP <=> dUDP. Reaction R02018 (108212642, 108214210, 108199407, 108210735), as in step 7 of reaction sequence 1.
2. dUDP <=> dUTP. Reaction R02331 (108194334, 108202474, 108202592, 108225192), as in step 8 of reaction sequence 1.
3. dUTP => dUMP. dUTP + H2O <=> dUMP + Diphosphate (R02100, EC 3.6.1.23). Catalysed by dUTP diphosphatase: 108226482, 108226625.
4. dUMP => dTMP. dUMP + 5,10-Methylenetetrahydrofolate <=> Dihydrofolate + dTMP (R02101, EC 2.1.1.45). Catalysed by dihydrofolate reductase / thymidylate synthase: 108193031, 108227144.
5. dTMP => dTDP. ATP + dTMP <=> ADP + dTDP (R02094, EC 2.7.4.9). Catalysed by dTMP kinase: 108197847, 108225060.
6. dTDP <=> dTTP. ATP + dTDP <=> ADP + dTTP (R02093, EC 2.7.4.6). Catalysed by nucleoside-diphosphate kinase: 108194334, 108202474, 108202592, 108225192.

## Reaction sequence 3
1. IMP => Xanthosine 5'-phosphate. IMP + NAD+ + H2O <=> Xanthosine 5'-phosphate + NADH + H+ (R01130, EC 1.1.1.205). Catalysed by IMP dehydrogenase: 108223638.
2. Xanthosine 5'-phosphate => GMP. ATP + Xanthosine 5'-phosphate + Ammonia <=> AMP + Diphosphate + GMP (R01230, EC 6.3.5.2). Catalysed by GMP synthase (glutamine-hydrolysing): 108205947, 108210210. Alternatively: ATP + Xanthosine 5'-phosphate + L-Glutamine + H2O <=> AMP + Diphosphate + GMP + L-Glutamate (R01231, EC 6.3.5.2). Catalysed by GMP synthase (glutamine-hydrolysing): 108205947, 108210210.
3. GMP <=> GDP. ATP + GMP <=> ADP + GDP (R00332, EC 2.7.4.8). Catalysed by guanylate kinase: 108219541, 108224736.
4. GDP <=> GTP. ATP + GDP <=> ADP + GTP (R00330, EC 2.7.4.6). Catalysed by nucleoside-diphosphate kinase: 108194334, 108202474, 108202592, 108225192.

## Reaction sequence 4
1. UMP <=> UDP. ATP + UMP <=> ADP + UDP (R00158, EC 2.7.4.14, 2.7.4.22). Catalysed by uridylate kinase: 108205457; UMP-CMP kinase: 108193607, 108200466, 108219535, 108220395.
2. UDP <=> UTP. ATP + UDP <=> ADP + UTP (R00156, EC 2.7.4.6). Catalysed by nucleoside-diphosphate kinase: 108194334, 108202474, 108202592, 108225192.
3. UTP => CTP. ATP + UTP + Ammonia <=> ADP + Orthophosphate + CTP (R00571, EC 6.3.4.2). Catalysed by CTP synthase: 108202969, 108204979, 108214841, 108219974. Alternatively: ATP + UTP + L-Glutamine + H2O <=> ADP + Orthophosphate + CTP + L-Glutamate (R00573, EC 6.3.4.2). Catalysed by CTP synthase: 108202969, 108204979, 108214841, 108219974.
4. CTP <=> CDP. ATP + CDP <=> ADP + CTP (R00570, EC 2.7.4.6). Catalysed by nucleoside-diphosphate kinase: 108194334, 108202474, 108202592, 108225192.

## Reaction sequence 5
1. IMP => N6-(1,2-Dicarboxyethyl)-AMP. GTP + IMP + L-Aspartate <=> GDP + Orthophosphate + N6-(1,2-Dicarboxyethyl)-AMP (R01135, EC 6.3.4.4). Catalysed by adenylosuccinate synthase: 108215701, 108223669.
2. N6-(1,2-Dicarboxyethyl)-AMP => AMP. N6-(1,2-Dicarboxyethyl)-AMP <=> Fumarate + AMP (R01083, EC 4.3.2.2). Catalysed by adenylosuccinate lyase: 108215025.
3. AMP <=> ADP. ATP + AMP <=> 2 ADP (R00127, EC 2.7.4.3). Catalysed by adenylate kinase: 108196419, 108200417, 108209536, 108215291, 108215986, 108216338, 108223145; adenylate kinase: 108206501.
4. ADP <=> ATP. ATP + NDP <=> ADP + Nucleoside triphosphate (R00331, EC 2.7.4.6). Catalysed by nucleoside-diphosphate kinase: 108194334, 108202474, 108202592, 108225192.

## Reaction sequence 6 (genes listed for only part of it)
1. AMP => IMP. AMP + H2O <=> IMP + Ammonia (R00181, EC 3.5.4.6). Catalysed by AMP deaminase: 108199267, 108206647, 108223014.
2. IMP => Inosine. IMP + H2O <=> Inosine + Orthophosphate (R01126, EC 3.1.3.5). Catalysed by 5'/3'-nucleotidase: 108193865, 108193871, 108196165, 108197837, 108201951, 108205840, 108221528.
3. From the substrate of step 1: AMP => Adenosine. AMP + H2O <=> Adenosine + Orthophosphate (R00183, EC 3.1.3.5). Catalysed by 5'/3'-nucleotidase: 108193865, 108193871, 108196165, 108197837, 108201951, 108205840, 108221528.
4. Adenosine => Inosine. Reaction R01560. No gene is listed for this step.
5. Inosine <=> Hypoxanthine. Reaction R01863. No gene is listed for this step.
6. Hypoxanthine => Xanthine. Hypoxanthine + NAD+ + H2O <=> Xanthine + NADH + H+ (R01768, EC 1.17.1.4). Catalysed by xanthine dehydrogenase/oxidase: 108226793. Alternatively: Hypoxanthine + Oxygen + H2O <=> Xanthine + Hydrogen peroxide (R01769, EC 1.17.3.2). Catalysed by xanthine dehydrogenase/oxidase: 108226793.
7. Xanthine => Urate. Xanthine + NAD+ + H2O <=> Urate + NADH + H+ (R02103, EC 1.17.1.4). Catalysed by xanthine dehydrogenase/oxidase: 108226793. Alternatively: Xanthine + H2O + Oxygen <=> Urate + Hydrogen peroxide (R02107, EC 1.17.3.2). Catalysed by xanthine dehydrogenase/oxidase: 108226793.

## Further reactions
- GMP => Guanosine. GMP + H2O <=> Guanosine + Orthophosphate (R01227, EC 3.1.3.5). Catalysed by 5'/3'-nucleotidase: 108193865, 108193871, 108196165, 108197837, 108201951, 108205840, 108221528.
- ADP => AMP. ADP + H2O <=> AMP + Orthophosphate (R00122, EC 3.6.1.5). Catalysed by apyrase: 108209727; apyrase: 108193037, 108219335.
- Adenine <=> AMP. AMP + Diphosphate <=> Adenine + 5-Phospho-alpha-D-ribose 1-diphosphate (R00190, EC 2.4.2.7). Catalysed by adenine phosphoribosyltransferase: 108193360, 108197743, 108206059, 108208860, 108224363, 108226339.
- Hypoxanthine => IMP. IMP + Diphosphate <=> Hypoxanthine + 5-Phospho-alpha-D-ribose 1-diphosphate (R01132, EC 2.4.2.8). Catalysed by hypoxanthine phosphoribosyltransferase: 108220819.
- GDP => GMP. GDP + H2O <=> GMP + Orthophosphate (R00328, EC 3.6.1.5). Catalysed by apyrase: 108209727; apyrase: 108193037, 108219335.
- dGMP => Deoxyguanosine. dGMP + H2O <=> Deoxyguanosine + Orthophosphate (R01968, EC 3.1.3.5, 3.1.3.89). Catalysed by 5'/3'-nucleotidase: 108193865, 108193871, 108196165, 108197837, 108201951, 108205840, 108221528; 5'-deoxynucleotidase: 108197469, 108220194.
- Guanine => GMP. GMP + Diphosphate <=> Guanine + 5-Phospho-alpha-D-ribose 1-diphosphate (R01229, EC 2.4.2.8). Catalysed by hypoxanthine phosphoribosyltransferase: 108220819.
- dGMP <=> dGDP. ATP + dGMP <=> ADP + dGDP (R02090, EC 2.7.4.8). Catalysed by guanylate kinase: 108219541, 108224736.
- CDP => CMP. CDP + H2O <=> CMP + Orthophosphate (R00514, EC 3.6.1.5). Catalysed by apyrase: 108209727; apyrase: 108193037, 108219335.
- Uracil => UMP. UMP + Diphosphate <=> Uracil + 5-Phospho-alpha-D-ribose 1-diphosphate (R00966, EC 2.4.2.9). Catalysed by uracil phosphoribosyltransferase: 108198788, 108211324.
- UMP => Uridine. UMP + H2O <=> Uridine + Orthophosphate (R00963, EC 3.1.3.5). Catalysed by 5'/3'-nucleotidase: 108193865, 108193871, 108196165, 108197837, 108201951, 108205840, 108221528.
- Uridine => UMP. ATP + Uridine <=> ADP + UMP (R00964, EC 2.7.1.48). Catalysed by uridine kinase: 108195415, 108215264, 108217561, 108217565, 108217974, 108218585.
- Uridine => UMP. GTP + Uridine <=> GDP + UMP (R00968, EC 2.7.1.48). Catalysed by uridine kinase: 108195415, 108215264, 108217561, 108217565, 108217974, 108218585.
- Uridine => Uracil. Uridine + H2O <=> Uracil + D-Ribose (R01080, EC 3.2.2.3). Catalysed by uridine nucleosidase: 108205583, 108228136.
- CMP => Cytidine. CMP + H2O <=> Cytidine + Orthophosphate (R00511, EC 3.1.3.5). Catalysed by 5'/3'-nucleotidase: 108193865, 108193871, 108196165, 108197837, 108201951, 108205840, 108221528.
- Cytidine => CMP. ATP + Cytidine <=> ADP + CMP (R00513, EC 2.7.1.48). Catalysed by uridine kinase: 108195415, 108215264, 108217561, 108217565, 108217974, 108218585.
- CMP <=> CDP. ATP + CMP <=> ADP + CDP (R00512, EC 2.7.4.14). Catalysed by UMP-CMP kinase: 108193607, 108200466, 108219535, 108220395.
- Cytidine => CMP. GTP + Cytidine <=> GDP + CMP (R00517, EC 2.7.1.48). Catalysed by uridine kinase: 108195415, 108215264, 108217561, 108217565, 108217974, 108218585.
- Cytidine => Uridine. Cytidine + H2O <=> Uridine + Ammonia (R01878, EC 3.5.4.5). Catalysed by cytidine deaminase: 108193668.
- dCTP => dCMP. dCTP + H2O <=> dCMP + Diphosphate (R01668, EC 3.6.1.12). Catalysed by dCTP diphosphatase: 108198715, 108220743, 135146692.
- dCMP => dUMP. dCMP + H2O <=> dUMP + Ammonia (R01663, EC 3.5.4.12). Catalysed by dCMP deaminase: 108222300.
- dUMP => dUDP. ATP + dUMP <=> ADP + dUDP (R02098, EC 2.7.4.9). Catalysed by dTMP kinase: 108197847, 108225060.
- dUMP => Deoxyuridine. dUMP + H2O <=> Deoxyuridine + Orthophosphate (R02102, EC 3.1.3.5, 3.1.3.89). Catalysed by 5'/3'-nucleotidase: 108193865, 108193871, 108196165, 108197837, 108201951, 108205840, 108221528; 5'-deoxynucleotidase: 108197469, 108220194.
- Deoxyuridine => dUMP. ATP + Deoxyuridine <=> ADP + dUMP (R02099, EC 2.7.1.21). Catalysed by thymidine kinase: 108206451, 108225514.
- dCMP => Deoxycytidine. dCMP + H2O <=> Deoxycytidine + Orthophosphate (R01664, EC 3.1.3.5, 3.1.3.89). Catalysed by 5'/3'-nucleotidase: 108193865, 108193871, 108196165, 108197837, 108201951, 108205840, 108221528; 5'-deoxynucleotidase: 108197469, 108220194.
- dCMP <=> dCDP. ATP + dCMP <=> ADP + dCDP (R01665, EC 2.7.4.14). Catalysed by UMP-CMP kinase: 108193607, 108200466, 108219535, 108220395.
- Deoxycytidine => Deoxyuridine. Deoxycytidine + H2O <=> Deoxyuridine + Ammonia (R02485, EC 3.5.4.5). Catalysed by cytidine deaminase: 108193668.
- dTMP => Thymidine. dTMP + H2O <=> Thymidine + Orthophosphate (R01569, EC 3.1.3.5, 3.1.3.89). Catalysed by 5'/3'-nucleotidase: 108193865, 108193871, 108196165, 108197837, 108201951, 108205840, 108221528; 5'-deoxynucleotidase: 108197469, 108220194.
- Thymidine => dTMP. ATP + Thymidine <=> ADP + dTMP (R01567, EC 2.7.1.21). Catalysed by thymidine kinase: 108206451, 108225514.
- dTDP => dTMP. dTDP + H2O <=> dTMP + Orthophosphate (R02092, EC 3.6.1.5). Catalysed by apyrase: 108209727; apyrase: 108193037, 108219335.
- dTTP => dTDP. dTTP + H2O <=> dTDP + Orthophosphate (R02095, EC 3.6.1.5). Catalysed by apyrase: 108209727; apyrase: 108193037, 108219335.
- dTTP => dTMP. dTTP + H2O <=> dTMP + Diphosphate (R11323, EC 3.6.1.9). Catalysed by ectonucleotide pyrophosphatase/phosphodiesterase family member 1/3: 108218668.
- Adenosine <=> AMP. ATP + Adenosine <=> ADP + AMP (R00185, EC 2.7.1.20). Catalysed by adenosine kinase: 108219421, 108224089.
- Xanthine => Xanthosine 5'-phosphate. Xanthosine 5'-phosphate + Diphosphate <=> Xanthine + 5-Phospho-alpha-D-ribose 1-diphosphate (R02142, EC 2.4.2.8). Catalysed by hypoxanthine phosphoribosyltransferase: 108220819.
- Xanthosine 5'-phosphate => Xanthosine. Xanthosine 5'-phosphate + H2O <=> Xanthosine + Orthophosphate (R02719, EC 3.1.3.5). Catalysed by 5'/3'-nucleotidase: 108193865, 108193871, 108196165, 108197837, 108201951, 108205840, 108221528.
- ATP => ADP. ATP + H2O <=> ADP + Orthophosphate (R00086, EC 3.6.1.5). Catalysed by apyrase: 108209727; apyrase: 108193037, 108219335.
- ATP => AMP. ATP + H2O <=> AMP + Diphosphate (R00087, EC 3.6.1.9). Catalysed by ectonucleotide pyrophosphatase/phosphodiesterase family member 1/3: 108218668.
- GTP => GDP. GTP + H2O <=> GDP + Orthophosphate (R00335, EC 3.6.1.5). Catalysed by apyrase: 108209727; apyrase: 108193037, 108219335.
- GTP => GMP. GTP + H2O <=> GMP + Diphosphate (R00426, EC 3.6.1.9). Catalysed by ectonucleotide pyrophosphatase/phosphodiesterase family member 1/3: 108218668.
- UTP => UDP. UTP + H2O <=> UDP + Orthophosphate (R00159, EC 3.6.1.5). Catalysed by apyrase: 108209727; apyrase: 108193037, 108219335.
- UTP => UMP. UTP + H2O <=> UMP + Diphosphate (R00662, EC 3.6.1.9). Catalysed by ectonucleotide pyrophosphatase/phosphodiesterase family member 1/3: 108218668.
- CTP => CMP. CTP + H2O <=> CMP + Diphosphate (R00515, EC 3.6.1.9). Catalysed by ectonucleotide pyrophosphatase/phosphodiesterase family member 1/3: 108218668.
- CTP => CDP. CTP + H2O <=> CDP + Orthophosphate (R00569, EC 3.6.1.5). Catalysed by apyrase: 108209727; apyrase: 108193037, 108219335.
- XTP => Xanthosine 5'-phosphate. XTP + H2O <=> Xanthosine 5'-phosphate + Diphosphate (R02720, EC 3.6.1.66). Catalysed by XTP/dITP diphosphohydrolase: 108211609.
- dIDP <=> dITP. ATP + dIDP <=> ADP + dITP (R03530, EC 2.7.4.6). Catalysed by nucleoside-diphosphate kinase: 108194334, 108202474, 108202592, 108225192.
- dITP => 2'-Deoxyinosine 5'-phosphate. dITP + H2O <=> 2'-Deoxyinosine 5'-phosphate + Diphosphate (R03531, EC 3.6.1.66). Catalysed by XTP/dITP diphosphohydrolase: 108211609.
- 2'-Deoxyinosine 5'-phosphate => Deoxyinosine. 2'-Deoxyinosine 5'-phosphate + H2O <=> Deoxyinosine + Orthophosphate (R12958, EC 3.1.3.5, 3.1.3.89). Catalysed by 5'/3'-nucleotidase: 108193865, 108193871, 108196165, 108197837, 108201951, 108205840, 108221528; 5'-deoxynucleotidase: 108197469, 108220194.
- ITP => IDP. ITP + H2O <=> IDP + Orthophosphate (R00719, EC 3.6.1.5). Catalysed by apyrase: 108209727; apyrase: 108193037, 108219335.
- IDP <=> ITP. ATP + IDP <=> ADP + ITP (R00722, EC 2.7.4.6). Catalysed by nucleoside-diphosphate kinase: 108194334, 108202474, 108202592, 108225192.
- IDP => IMP. IDP + H2O <=> IMP + Orthophosphate (R00961, EC 3.6.1.5). Catalysed by apyrase: 108209727; apyrase: 108193037, 108219335.
- dAMP <=> dADP. ATP + dAMP <=> ADP + dADP (R01547, EC 2.7.4.3). Catalysed by adenylate kinase: 108196419, 108200417, 108209536, 108215291, 108215986, 108216338, 108223145; adenylate kinase: 108206501.
- dAMP => Deoxyadenosine. dAMP + H2O <=> Deoxyadenosine + Orthophosphate (R02088, EC 3.1.3.5, 3.1.3.89). Catalysed by 5'/3'-nucleotidase: 108193865, 108193871, 108196165, 108197837, 108201951, 108205840, 108221528; 5'-deoxynucleotidase: 108197469, 108220194.

This pathway is Nucleotide metabolism - Daucus carota (carrot).
KEGG pathway dcr01232
Class: Pathway map

## Modules complete in this genome
- Adenine ribonucleotide biosynthesis, IMP => ADP,ATP (M00049)
- Guanine ribonucleotide biosynthesis, IMP => GDP,GTP (M00050)
- Pyrimidine ribonucleotide biosynthesis, UMP => UDP/UTP,CDP/CTP (M00052)
- Deoxyribonucleotide biosynthesis, ADP/GDP/CDP/UDP => dATP/dGTP/dCTP/dUTP (M00053)
- Pyrimidine deoxyribonucleotide biosynthesis, UDP => dTTP (M00938)
